L_lactis_NZ9000 (DriesClose/Validation-PaRMMoSaHN): streptorubin B biosynthesis
Organism: an organism or community that the file does not name
47 reactions and 6 genes.

1. Dodecanoyl-[acyl-carrier protein]:malonyl-CoA C-acyltransferase(decarboxylating, oxoacyl- and enoyl-reducing), EC 1.3.1.9
   H+ + NADH + (2E)-Dodecenoyl-[acp] => NAD + Dodecanoyl-ACP  (cytosol)
   Genes: KDHFCO_02875 or KDHFCO_09475

2. dodecanoyl-[acyl-carrier-protein]:malonyl-[acyl-carrier-protein] C-acyltransferase (decarboxylating), EC 2.3.1.180
   H+ + Dodecanoyl-ACP + Malonyl-acyl-carrierprotein- => CO2 + 3-oxotetradecanoyl-acp + ACP  (cytosol)
   Genes: KDHFCO_09245 or KDHFCO_09265 or KDHFCO_09475

3. acetyl-CoA:[acyl-carrier-protein] S-acetyltransferase, EC 2.3.1.180
   Acetyl-CoA + ACP <=> CoA + Acetyl-ACP  (cytosol)
   Genes: KDHFCO_09265 or KDHFCO_09475

4. Acyl-[acyl-carrier-protein]:malonyl-[acyl-carrier-protein] C-acyltransferase (decarboxylating), EC 2.3.1.180
   H+ + Malonyl-acyl-carrierprotein- + Acetyl-ACP => CO2 + Acetoacetyl-ACP + ACP  (cytosol)
   Genes: KDHFCO_09245 or KDHFCO_09265 or KDHFCO_09475

5. (3R)-3-Hydroxybutanoyl-[acyl-carrier-protein] hydro-lyase, EC 4.2.1.59, 4.2.1.58, 4.2.1.60, 4.2.1.61
   (R)-3-Hydroxybutanoyl-[acyl-carrier protein] => H2O + But-2-enoyl-[acyl-carrier protein]  (cytosol)
   Genes: KDHFCO_02870 or KDHFCO_09235

6. Butyryl-[acyl-carrier protein]:malonyl-CoA C-acyltransferase(decarboxylating, oxoacyl- and enoyl-reducing), EC 1.3.1.9
   H+ + NADH + But-2-enoyl-[acyl-carrier protein] => NAD + Butyryl-ACP  (cytosol)
   Genes: KDHFCO_02875 or KDHFCO_09475

7. butyryl-[acyl-carrier protein]:malonyl-[acyl-carrier-protein] C-acyltransferase (decarboxylating), EC 2.3.1.180
   H+ + Butyryl-ACP + Malonyl-acyl-carrierprotein- => CO2 + 3-Oxohexanoyl-[acp] + ACP  (cytosol)
   Genes: KDHFCO_09245 or KDHFCO_09265 or KDHFCO_09475

8. 3-hydroxyacyl-[acyl-carrier-protein] dehydratase (n-C4:0), EC 4.2.1.59, 4.2.1.58, 4.2.1.60, 4.2.1.61
   (R)-3-Hydroxyacyl-[acyl-carrier protein] <=> H2O + But-2-enoyl-[acyl-carrier protein]  (cytosol)
   Genes: KDHFCO_02870 or KDHFCO_09235

9. (3R)-3-Hydroxybutanoyl-[acyl-carrier-protein] hydro-lyase, EC 4.2.1.59, 4.2.1.58, 4.2.1.60, 4.2.1.61
   D-3-Hydroxyhexanoyl-[acp] <=> H2O + (2E)-Hexenoyl-[acp]  (cytosol)
   Genes: KDHFCO_02870 or KDHFCO_09235 or KDHFCO_09475

10. Hexanoyl-[acyl-carrier protein]:malonyl-CoA C-acyltransferase(decarboxylating, oxoacyl- and enoyl-reducing), EC 1.3.1.9
   H+ + NADH + (2E)-Hexenoyl-[acp] => NAD + Hexanoyl-ACP  (cytosol)
   Genes: KDHFCO_02875 or KDHFCO_09475

11. hexanoyl-[acyl-carrier protein]:malonyl-[acyl-carrier-protein] C-acyltransferase (decarboxylating), EC 2.3.1.180
   H+ + Hexanoyl-ACP + Malonyl-acyl-carrierprotein- => CO2 + 3-oxooctanoyl-acp + ACP  (cytosol)
   Genes: KDHFCO_09245 or KDHFCO_09265 or KDHFCO_09475

12. (3R)-3-Hydroxypalmitoyl-[acyl-carrier-protein] hydro-lyase, EC 4.2.1.59, 4.2.1.58, 4.2.1.60, 4.2.1.61
   R-3-hydroxypalmitoyl-acyl-carrierprotein- <=> H2O + (2E)-Hexadecenoyl-[acp]  (cytosol)
   Genes: KDHFCO_02870 or KDHFCO_09235 or KDHFCO_09475

13. Hexadecanoyl-[acyl-carrier protein]:malonyl-CoA C-acyltransferase(decarboxylating, oxoacyl- and enoyl-reducing), EC 1.3.1.9
   H+ + NADH + (2E)-Hexadecenoyl-[acp] => NAD + hexadecanoyl-acp  (cytosol)
   Genes: KDHFCO_02875 or KDHFCO_09475

14. trans hexadecenoyl-[acp] reductase, EC 1.3.1.9
   H+ + NADH + (2E)-Hexadecenoyl-[acp] => NAD + Palmitoyl-ACP  (cytosol)
   Genes: KDHFCO_02875

15. 3-oxoacyl-[acyl-carrier-protein] synthase (n-C18:0), EC 2.3.1.179, 2.3.1.41
   H+ + Malonyl-acyl-carrierprotein- + Palmitoyl-ACP => CO2 + ACP + 3-Oxooctadecanoyl-[acyl-carrier protein]  (cytosol)
   Genes: KDHFCO_09245

16. (3R)-3-Hydroxybutanoyl-[acyl-carrier-protein] hydro-lyase, EC 4.2.1.59, 4.2.1.58, 4.2.1.60, 4.2.1.61
   (R)-3-Hydroxydecanoyl-[acyl-carrier protein] <=> H2O + (2E)-Decenoyl-[acp]  (cytosol)
   Genes: KDHFCO_02870 or KDHFCO_09235 or KDHFCO_09475

17. Decanoyl-[acyl-carrier protein]:malonyl-CoA C-acyltransferase(decarboxylating, oxoacyl- and enoyl-reducing), EC 1.3.1.9
   H+ + NADH + (2E)-Decenoyl-[acp] => NAD + Decanoyl-ACP  (cytosol)
   Genes: KDHFCO_02875 or KDHFCO_09475

18. Decanoyl-[acyl-carrier protein]:malonyl-[acyl-carrier-protein] C-acyltransferase (decarboxylating), EC 2.3.1.180
   H+ + Decanoyl-ACP + Malonyl-acyl-carrierprotein- => CO2 + 3-oxododecanoyl-acp + ACP  (cytosol)
   Genes: KDHFCO_09245 or KDHFCO_09265 or KDHFCO_09475

19. (3R)-3-Hydroxybutanoyl-[acyl-carrier-protein] hydro-lyase, EC 4.2.1.59, 4.2.1.58, 4.2.1.60, 4.2.1.61
   (R)-3-Hydroxyoctanoyl-[acyl-carrier protein] => H2O + (2E)-Octenoyl-[acp]  (cytosol)
   Genes: KDHFCO_02870 or KDHFCO_09235 or KDHFCO_09475

20. Octanoyl-[acyl-carrier protein]:malonyl-CoA C-acyltransferase(decarboxylating, oxoacyl- and enoyl-reducing), EC 1.3.1.9
   H+ + NADH + (2E)-Octenoyl-[acp] => NAD + Octanoyl-ACP  (cytosol)
   Genes: KDHFCO_02875 or KDHFCO_09475

21. Octanoyl-[acyl-carrier protein]:malonyl-[acyl-carrier-protein] C-acyltransferase (decarboxylating), EC 2.3.1.180
   H+ + Octanoyl-ACP + Malonyl-acyl-carrierprotein- => CO2 + 3-oxodecanoyl-acp + ACP  (cytosol)
   Genes: KDHFCO_09245 or KDHFCO_09265 or KDHFCO_09475

22. (3R)-3-Hydroxypalmitoyl-[acyl-carrier-protein] hydro-lyase, EC 4.2.1.59, 4.2.1.58, 4.2.1.60, 4.2.1.61
   HMA <=> H2O + (2E)-Tetradecenoyl-[acp]  (cytosol)
   Genes: KDHFCO_02870 or KDHFCO_09235 or KDHFCO_09475

23. Tetradecanoyl-[acyl-carrier protein]:malonyl-CoA C-acyltransferase(decarboxylating, oxoacyl- and enoyl-reducing), EC 1.3.1.9
   H+ + NADH + (2E)-Tetradecenoyl-[acp] => NAD + Myristoyl-ACP  (cytosol)
   Genes: KDHFCO_02875 or KDHFCO_09475

24. Tetradecanoyl-[acyl-carrier protein]:malonyl-[acyl-carrier-protein] C-acyltransferase (decarboxylating), EC 2.3.1.180
   H+ + Myristoyl-ACP + Malonyl-acyl-carrierprotein- => CO2 + 3-oxohexadecanoyl-acp + ACP  (cytosol)
   Genes: KDHFCO_09245 or KDHFCO_09265 or KDHFCO_09475

25. acyl-[acyl-carrier-protein]:NAD+ oxidoreductase, EC 1.3.1.9
   H+ + NADH + trans-2,3-Dehydroacyl-[acyl-carrier protein] => NAD + Acyl-[acyl-carrier protein]  (cytosol)
   Genes: KDHFCO_02875

26. (3R)-3-Hydroxypalmitoyl-[acyl-carrier protein] hydro-lyase, EC 4.2.1.59, 4.2.1.58, 4.2.1.60, 4.2.1.61
   R-3-hydroxypalmitoyl-acyl-carrierprotein- <=> H2O + 2-Hexadecenoyl-[acyl-carrier protein]  (cytosol)
   Genes: KDHFCO_02870 or KDHFCO_09235

27. rxn07579, EC 1.3.1.9
   H+ + NADH + (2E)-Octadecenoyl-[acp] => NAD + Stearoyl-[acyl-carrier protein]  (cytosol)
   Genes: KDHFCO_02875

28. 3-hydroxyacyl-[acyl-carrier-protein] dehydratase (n-C12:1), EC 4.2.1.59, 4.2.1.58, 4.2.1.60, 4.2.1.61
   (R)-3-hydroxy-cis-dodec-5-enoyl-[acyl-carrier protein] => H2O + trans-3-cis-5-dodecenoyl-[acyl-carrier protein]  (cytosol)
   Genes: KDHFCO_02870 or KDHFCO_09235

29. enoyl-[acyl-carrier-protein] reductase (NADH) (n-C12:1), EC 1.3.1.9
   H+ + NADH + trans-3-cis-5-dodecenoyl-[acyl-carrier protein] <=> NAD + cis-dodec-5-enoyl-[acyl-carrier protein]  (cytosol)
   Genes: KDHFCO_02875

30. 3-oxoacyl-[acyl-carrier-protein] synthase (n-C14:1), EC 2.3.1.179, 2.3.1.41
   H+ + Malonyl-acyl-carrierprotein- + cis-dodec-5-enoyl-[acyl-carrier protein] => CO2 + ACP + 3-oxo-cis-myristol-7-eoyl-[acyl-carrier protein]  (cytosol)
   Genes: KDHFCO_09245

31. 3-hydroxyacyl-[acyl-carrier-protein] dehydratase (n-C14:1), EC 4.2.1.59, 4.2.1.58, 4.2.1.60, 4.2.1.61
   (R)-3-hydroxy-cis-myristol-7-eoyl-[acyl-carrier protein] => H2O + trans-3-cis-7-myristoleoyl-[acyl-carrier protein]  (cytosol)
   Genes: KDHFCO_02870 or KDHFCO_09235

32. enoyl-[acyl-carrier-protein] reductase (NADH) (n-C14:1), EC 1.3.1.9
   H+ + NADH + trans-3-cis-7-myristoleoyl-[acyl-carrier protein] <=> NAD + Tetradecenoyl-ACP  (cytosol)
   Genes: KDHFCO_02875

33. 3-oxoacyl-[acyl-carrier-protein] synthase (n-C16:1), EC 2.3.1.179, 2.3.1.41
   H+ + Malonyl-acyl-carrierprotein- + Tetradecenoyl-ACP => CO2 + ACP + 3-oxo-cis-palm-9-eoyl-[acyl-carrier protein]  (cytosol)
   Genes: KDHFCO_09245

34. 3-hydroxyacyl-[acyl-carrier-protein] dehydratase (n-C16:1), EC 4.2.1.59, 4.2.1.58, 4.2.1.60, 4.2.1.61
   (R)-3-hydroxy-cis-palm-9-eoyl-[acyl-carrier protein] => H2O + trans-3-cis-9-palmitoleoyl-[acyl-carrier protein]  (cytosol)
   Genes: KDHFCO_02870 or KDHFCO_09235

35. enoyl-[acyl-carrier-protein] reductase (NADH) (n-C16:1), EC 1.3.1.9
   H+ + NADH + trans-3-cis-9-palmitoleoyl-[acyl-carrier protein] <=> NAD + Hexadecenoyl-ACP  (cytosol)
   Genes: KDHFCO_02875

36. 3-oxoacyl-[acyl-carrier-protein] synthase (n-C18:1), EC 2.3.1.179, 2.3.1.41
   H+ + Malonyl-acyl-carrierprotein- + Hexadecenoyl-ACP => CO2 + ACP + 3-oxo-cis-vacc-11-enoyl-[acyl-carrier protein]  (cytosol)
   Genes: KDHFCO_09245

37. 3-hydroxyacyl-[acyl-carrier-protein] dehydratase (n-C18:0), EC 4.2.1.59, 4.2.1.58, 4.2.1.60, 4.2.1.61
   R-3-Hydroxyoctadecanoyl-acyl-carrierprotein- => H2O + trans-octadec-2-enoyl-[acyl-carrier protein]  (cytosol)
   Genes: KDHFCO_02870 or KDHFCO_09235

38. 3-hydroxyacyl-[acyl-carrier-protein] dehydratase (n-C18:1), EC 4.2.1.59, 4.2.1.58, 4.2.1.60, 4.2.1.61
   (R)-3-hydroxy-cis-vacc-11-enoyl-[acyl-carrier protein] => H2O + trans-3-cis-11-vacceoyl-[acyl-carrier protein]  (cytosol)
   Genes: KDHFCO_02870 or KDHFCO_09235

39. enoyl-[acyl-carrier-protein] reductase (NADH) (n-C18:1), EC 1.3.1.9
   H+ + NADH + trans-3-cis-11-vacceoyl-[acyl-carrier protein] <=> NAD + Octadecenoyl-ACP  (cytosol)
   Genes: KDHFCO_02875

40. 3-oxoacyl-[acyl-carrier-protein] synthase (n-C12:1), EC 2.3.1.179, 2.3.1.41
   H+ + Malonyl-acyl-carrierprotein- + cis-dec-3-enoyl-[acyl-carrier protein] => CO2 + ACP + 3-oxo-cis-dodec-5-enoyl-[acyl-carrier protein]  (cytosol)
   Genes: KDHFCO_09245

41. beta-ketoacyl-ACP synthase (2), EC 2.3.1.180
   H+ + Acetyl-CoA + Malonyl-acyl-carrierprotein- => CO2 + CoA + Acetoacetyl-ACP  (cytosol)
   Genes: KDHFCO_09265

42. b-ketoacyl synthetase (Iso-C14:0), EC 2.3.1.179, 2.3.1.41
   12 H+ + 8 NADPH + 4 Malonyl-acyl-carrierprotein- + Iso-C6:0 ACP => 4 H2O + 4 CO2 + 8 NADP + 4 ACP + Iso-C14:0 ACP  (cytosol)
   Genes: KDHFCO_09245

43. b-ketoacyl synthetase (Iso-C15:0), EC 2.3.1.179, 2.3.1.41
   12 H+ + 8 NADPH + 4 Malonyl-acyl-carrierprotein- + Iso-C7:0 ACP => 4 H2O + 4 CO2 + 8 NADP + 4 ACP + iso-C15:0 ACP  (cytosol)
   Genes: KDHFCO_09245

44. b-ketoacyl synthetase (C15:0), EC 2.3.1.179, 2.3.1.41
   15 H+ + 10 NADPH + 5 Malonyl-acyl-carrierprotein- + Fatty Acid (n-C5:0 ACP) => 5 H2O + 5 CO2 + 10 NADP + 5 ACP + pentadecanoyl-ACP (n-C15:0ACP)  (cytosol)
   Genes: KDHFCO_09245

45. b-ketoacyl synthetase (Iso-C16:0), EC 2.3.1.179, 2.3.1.41
   15 H+ + 10 NADPH + 5 Malonyl-acyl-carrierprotein- + Iso-C6:0 ACP => 5 H2O + 5 CO2 + 10 NADP + 5 ACP + Iso-C16:0 ACP  (cytosol)
   Genes: KDHFCO_09245

46. b-ketoacyl synthetase (C17:0), EC 2.3.1.179, 2.3.1.41
   18 H+ + 12 NADPH + 6 Malonyl-acyl-carrierprotein- + Fatty Acid (n-C5:0 ACP) => 6 H2O + 6 CO2 + 12 NADP + 6 ACP + heptadecanoyl-ACP (n-C17:0ACP)  (cytosol)
   Genes: KDHFCO_09245

47. MALONYL-ACPDECARBOX-RXN, EC 2.3.1.179, 2.3.1.41
   H+ + Malonyl-acyl-carrierprotein- => CO2 + Acetyl-ACP  (cytosol)
   Genes: KDHFCO_09245